De Novo Triacylglycerol Biosynthesis TG(i-24:0/a-21:0/i-16:0) (PW167750)

Organism: Bos taurus
Category: Metabolic
Propagated by homology from PW043840

Description:
A triglyceride (TG, triacylglycerol, TAG, or triacylglyceride) is an ester derived from glycerol and three fatty acids. Triglycerides are the main constituents of body fat in humans and other animals, as well as vegetable fat. They are also present in the blood to enable the bidirectional transference of adipose fat and blood glucose from the liver, and are a major component of human skin oils. (Wikipedia) De novo biosynthesis of triglycerides is also known as the phosphatidic acid pathway, and it is mainly associated with the liver and adipose tissue. All membrane-localized enzymes are coloured dark green in the image. First, dihydroxyacetone phosphate (or glycerone phosphate) from glycolysis is used by the cytosolic enzyme glycerol-3-phosphate dehydrogenase [NAD(+)] to synthesize sn-glycerol 3-phosphate. Second, the mitochondrial outer membrane enzyme glycerol-3-phosphate acyltransferase esterifies an acyl-group to the sn-1 position of sn-glycerol 3-phosphate to form 1-acyl-sn-glycerol 3-phosphate (lysophosphatidic acid or LPA). The next three steps are localized to the endoplasmic reticulum membrane. The enzyme 1-acyl-sn-glycerol-3-phosphate acyltransferase converts LPA into phosphatidic acid (1,2-diacyl-sn-glycerol 3-phosphate) by esterifying an acyl-group to the sn-2 position of the glycerol backbone. Next, magnesium-dependent phosphatidate phosphatase catalyzes the conversion of phosphatidic acid into diacylglycerol. Last, the enzyme diacylglycerol O-acyltransferase synthesizes triacylglycerol from diacylglycerol and a fatty acyl-CoA.

Reactions among these elements:
1. Dihydroxyacetone phosphate + NADH => Glycerol 3-phosphate + NAD; catalyst: Glycerol-3-phosphate dehydrogenase [NAD(+)], cytoplasmic (GPD1)
2. Isotetracosanoyl-CoA + Glycerol 3-phosphate => Coenzyme A + LysoPA(i-24:0/0:0); catalyst: Glycerol-3-phosphate acyltransferase (GNPAT)
3. LysoPA(i-24:0/0:0) + Anteisoheneicosanoyl-CoA => Coenzyme A + PA(i-24:0/a-21:0); catalyst: 1-Acyl-sn-glycerol-3-phosphate acyltransferase
4. PA(i-24:0/a-21:0) + Water => DG(i-24:0/a-21:0/0:0) + Phosphate; catalyst: Phosphatidate phosphatase
5. DG(i-24:0/a-21:0/0:0) + Isohexadecanoyl-CoA => TG(i-24:0/a-21:0/i-16:0) + Coenzyme A; catalyst: Diacylglycerol O-acyltransferase

Proteins:
Glycerol-3-phosphate dehydrogenase [NAD(+)], cytoplasmic (GPD1, Q5EA88)

Metabolites:
Anteisoheneicosanoyl-CoA; Coenzyme A; DG(i-24:0/a-21:0/0:0); Dihydroxyacetone phosphate; Glycerol 3-phosphate; Hydrogen Ion; Isohexadecanoyl-CoA; Isotetracosanoyl-CoA; LysoPA(i-24:0/0:0); NAD; NADH; PA(i-24:0/a-21:0); Phosphate; TG(i-24:0/a-21:0/i-16:0); Water